Cardiolipin Biosynthesis CL(a-13:0/20:0/i-20:0/25:0) (SMP0328655)

Organism: Mus musculus
Category: Metabolite Pathway / Metabolic

Reactions among these elements:
1. Dihydroxyacetone phosphate + NADH => Glycerol 3-phosphate + NAD; enzyme: Glycerol-3-phosphate dehydrogenase [NAD(+)], cytoplasmic (Gpd1)
2. Anteisotridecanoyl-CoA + Glycerol 3-phosphate => Coenzyme A + LysoPA(a-13:0/0:0); enzyme: Glycerol-3-phosphate acyltransferase

Proteins:
Glycerol-3-phosphate dehydrogenase [NAD(+)], cytoplasmic (Gpd1, P13707); Glycerol-3-phosphate dehydrogenase [NAD(+)], cytoplasmic (Gpd1, Q5DTS5); 1-Acyl-sn-glycerol-3-phosphate acyltransferase epsilon (Agpat5, Q9D1E8); 1-acyl-sn-glycerol-3-phosphate acyltransferase epsilon (Agpat5, Q8CGN6); Phosphatidate cytidylyltransferase 2 (Cds2, Q99L43); Phosphatidate cytidylyltransferase 2 (Cds2, Q6NSU1); CDP-diacylglycerol--glycerol-3-phosphate 3-phosphatidyltransferase, mitochondrial (Pgs1, Q8BHF7); CDP-diacylglycerol--glycerol-3-phosphate 3-phosphatidyltransferase, mitochondrial (Pgs1, Q8R4R7); Phosphatidylglycerophosphatase and protein-tyrosine phosphatase 1 (Ptpmt1, Q66GT5); Phosphatidylglycerophosphatase and protein-tyrosine phosphatase 1 (Ptpmt1, Q9D622); Glycerol-3-phosphate acyltransferase; Cardiolipin synthase

Genes in the diagram:
Gpam, Crls1

Metabolites:
Anteisotridecanoyl-CoA; Coenzyme A; Cytidine monophosphate; Cytidine triphosphate; Dihydroxyacetone phosphate; Eicosanoyl-CoA; Glycerol 3-phosphate; Hydrogen Ion; LysoPA(a-13:0/0:0); NAD; NADH; PG(16:0/16:0); Phosphate; Pyrophosphate; Water

Description:
Cardiolipin (CL) is an important component of the inner mitochondrial membrane where it constitutes about 20% of the total lipid composition. It is essential for the optimal function of numerous enzymes that are involved in mitochondrial energy metabolism (Wikipedia). Cardiolipin biosynthesis occurs mainly in the mitochondria, but there also exists an alternative synthesis route for CDP-diacylglycerol that takes place in the endoplasmic reticulum. This second route may supplement this pathway. All membrane-localized enzymes are coloured dark green in the image. First, dihydroxyacetone phosphate (or glycerone phosphate) from glycolysis is used by the cytosolic enzyme glycerol-3-phosphate dehydrogenase [NAD(+)] to synthesize sn-glycerol 3-phosphate. Second, the mitochondrial outer membrane enzyme glycerol-3-phosphate acyltransferase esterifies an acyl-group to the sn-1 position of sn-glycerol 3-phosphate to form 1-acyl-sn-glycerol 3-phosphate (lysophosphatidic acid or LPA). Third, the enzyme 1-acyl-sn-glycerol-3-phosphate acyltransferase converts LPA into phosphatidic acid (PA or 1,2-diacyl-sn-glycerol 3-phosphate) by esterifying an acyl-group to the sn-2 position of the glycerol backbone. PA is then transferred to the inner mitochondrial membrane to continue cardiolipin synthesis. Fourth, magnesium-dependent phosphatidate cytidylyltransferase catalyzes the conversion of PA into CDP-diacylglycerol. Fifth, CDP-diacylglycerol--glycerol-3-phosphate 3-phosphatidyltransferase synthesizes phosphatidylglycerophosphate (PGP). Sixth, phosphatidylglycerophosphatase and protein-tyrosine phosphatase dephosphorylates PGP to form phosphatidylglycerol (PG). Last, cardiolipin synthase catalyzes the synthesis of cardiolipin by transferring a phosphatidyl group from a second CDP-diacylglycerol to PG. It requires a divalent metal cation cofactor.

References:
PMID 3027100, PMID 3755721, PMID 3015943, PMID 1721057, PMID 16682971, PMID 16141072